Glutamate metabolism in an organism or community that the file does not name
Subsystem of SRR9275519.asm1 (Gibbons-Lab/2021_microbiome_course_data), a genome-scale metabolic model of an organism or community that the file does not name. It holds 8 reactions and 15 genes.
The model file names no subsystems; reactions are grouped by the subsystem or pathway that their identifiers have in BiGG, VMH, KEGG or MetaCyc, so a group may be only a fragment of its pathway.

1. UDP N acetylglucosamine diphosphorylase (UDPACGLP), EC 2.7.7.23
   N-Acetyl-D-glucosamine 1-phosphate + H+ + UTP <=> Diphosphate + UDP-N-acetyl-D-galactosamine  (cytosol)
   Genes: k141_31_121

2. Glutamine synthetase (GLNS), EC 6.3.1.2
   ATP + L-Glutamate + Ammonium => ADP + L-Glutamine + H+ + Phosphate  (cytosol)
   Genes: k141_26_77 or k141_31_219

3. Glutaminase (GLUN), EC 1.4.1.13, 1.4.7.1, 3.5.1.2, 3.5.1.38, 4.3.3.6, 6.3.4.2, 6.3.5.2, 6.3.5.4, 6.3.5.5
   L-Glutamine + H2O => L-Glutamate + Ammonium  (cytosol)
   Genes: k141_20_7 or k141_20_8 or k141_26_131 or k141_46_129 or k141_46_62 or (k141_39_91 and k141_39_92)

4. Glutamate Decarboxylase (GLUDC), EC 4.1.1.15
   L-Glutamate + H+ => 4-Aminobutanoate + CO2  (cytosol)
   Genes: k141_28_2

5. Glutamate dehydrogenase  NAD (GLUDxi), EC 1.4.1.2, 1.4.1.3, 1.4.1.4
   L-Glutamate + H2O + NAD+ <=> 2-Oxoglutarate + H+ + NADH + Ammonium  (cytosol)
   Genes: k141_25_158

6. Glutamate dehydrogenase (NADP) (GLUDy), EC 1.4.1.13, 1.4.1.3, 1.4.1.4
   L-Glutamate + H2O + NADP+ <=> 2-Oxoglutarate + H+ + NADPH + Ammonium  (cytosol)
   Genes: k141_25_158 or (k141_25_120 and k141_46_63)

7. Glutamate synthase  NADH2 (GLUSx), EC 1.4.1.14
   2-Oxoglutarate + L-Glutamine + H+ + NADH => 2 L-Glutamate + NAD+  (cytosol)
   Genes: k141_31_79 or k141_46_62 or k141_46_63 or (k141_46_62 and k141_46_63)

8. Glutamate synthase (NADPH) (GLUSy), EC 1.4.1.13
   2-Oxoglutarate + L-Glutamine + H+ + NADPH => 2 L-Glutamate + NADP+  (cytosol)
   Genes: k141_31_79 or k141_46_62 or k141_46_63 or (k141_25_120 and k141_46_63) or (k141_46_62 and k141_46_63)

Genes: k141_26_77, k141_31_219, k141_28_2, k141_25_158, k141_25_120, k141_46_63, k141_20_7, k141_20_8, k141_26_131, k141_46_129, k141_46_62, k141_39_91, k141_39_92, k141_31_79, k141_31_121